Pentose and glucuronate interconversions in Lactobacillus crispatus
Subsystem of Lactobacillus crispatus strain UMNLC6 (Tjmoutinho/Lactobacillus), a genome-scale metabolic model of Lactobacillus crispatus. It holds 7 reactions and 8 genes.
The model file names no subsystems; reactions are grouped by the subsystem or pathway that their identifiers have in BiGG, VMH, KEGG or MetaCyc, so a group may be only a fragment of its pathway.

1. D-xylose aldose-ketose-isomerase (rxn01044_c), EC 5.3.1.5
   Xylose ⇌ D-Lyxulose  (cytosol)
   Genes: 47770__SBML_DOTGSBML_DOT__peg_._1733

2. UTP:alpha-D-glucose-1-phosphate uridylyltransferase (rxn00213_c), EC 2.7.7.9
   UTP + Glucose-1-phosphate ⇌ PPi + UDP-glucose  (cytosol)
   Genes: 47770__SBML_DOTGSBML_DOT__peg_._1979

3. rxn05122 (rxn05122_c), EC 3.2.1.67
   H2O + Digalacturonate ⇌ 2 D-Galacturonate  (cytosol)
   Genes: 47770__SBML_DOTGSBML_DOT__peg_._2113

4. L-ribulose-5-phosphate 3-epimerase (rxn02321_c), EC 5.-.-.-, 5.1.3.1, 5.1.3.22
   L-ribulose-5-phosphate ⇌ L-Xylulose 5-phosphate  (cytosol)
   Genes: 47770__SBML_DOTGSBML_DOT__peg_._1084

5. L-Arabitol:NADP+ 1-oxidoreductase (rxn01291_c), EC 1.1.1.21
   NADP + L-Lyxitol ⇌ NADPH + H+ + L-Arabinose  (cytosol)
   Genes: 47770__SBML_DOTGSBML_DOT__peg_._1399 or 47770__SBML_DOTGSBML_DOT__peg_._774

6. L-Arabinose aldose-ketose-isomerase (rxn01292_c), EC 5.3.1.4
   L-Arabinose ⇌ L-Ribulose  (cytosol)
   Genes: 47770__SBML_DOTGSBML_DOT__peg_._1739

7. L-xylulose 1-phosphate glycolaldehyde-lyase (glycerone-phosphate-forming) (rxn01308_c), EC 4.1.2.19
   L-Xylulose 1-phosphate ⇌ Glycerone-phosphate + Glycolaldehyde  (cytosol)
   Genes: 47770__SBML_DOTGSBML_DOT__peg_._1954